Alanine, aspartate and glutamate metabolism in Streptococcus mutans B04Sm5
Subsystem of 1225197.5 (emmamglass/Bacterial_Pathogens_GENRE_Database), a genome-scale metabolic model of Streptococcus mutans B04Sm5. It holds 17 reactions and 23 genes.
The model file names no subsystems; reactions are grouped by the subsystem or pathway that their identifiers have in BiGG, VMH, KEGG or MetaCyc, so a group may be only a fragment of its pathway.
Identifiers like lec:LGMK_02530 are KEGG genes, often of other species, which seem to stand in for this genome's matching genes.

- H2O + L-Asparagine → NH3 + L-Aspartate in the cytosol. ASNN (EC 3.5.1.1, 3.5.1.38), encoded by lec:LGMK_02530 or smu:SMU_1831.
- 2-Oxoglutarate + L-Aspartate ⇌ L-Glutamate + Oxaloacetate in the cytosol. 2-oxoglutarate-glutamate aminotransferase (EC 2.6.1.1), encoded by nid:NPIRD3C_1728.
- NADP + 2 L-Glutamate ⇌ NADPH + 2-Oxoglutarate + L-Glutamine + H+ in the cytosol. GOGAT (EC 1.4.1.13), encoded by dori:FH5T_11755 or smu:SMU_365 or smu:SMU_366.
- H2O + NADP + L-Glutamate ⇌ NADPH + NH3 + 2-Oxoglutarate + H+ in the cytosol. Glutamate Dehydrogenase 2 (EC 1.4.1.3, 1.4.1.4), encoded by dori:FH5T_11755 or smu:SMU_365 or smu:SMU_913 or smu:SMU_366.
- 2-Oxoglutarate + L-Alanine ⇌ Pyruvate + L-Glutamate in the cytosol. ALT (EC 2.6.1.2), encoded by lrn:CMV25_06685 or smut:SMUGS5_08205.
- L-Glutamine + D-fructose-6-phosphate ⇌ L-Glutamate + D-Glucosamine phosphate in the cytosol. Glucosamine--Fructose-6-Phosphate Aminotransferase (Isomerizing) (EC 2.6.1.16), encoded by smc:SmuNN2025_0859.
- ATP + NH3 + L-Glutamate → ADP + Phosphate + L-Glutamine + H+ in the cytosol. Glutamate-Ammonia Ligase (EC 6.3.1.2), encoded by smu:SMU_364.
- H2O + L-Glutamine → NH3 + L-Glutamate in the cytosol. GLUN (EC 3.5.1.2, 3.5.1.38, 6.3.5.4), encoded by bvu:BVU_4041 or smut:SMUGS5_03820 or pmo:Pmob_1700 or smu:SMU_859 or haxi:HAALTHF_04080n.
- 2-Oxoglutaramate + H2O ⇌ NH3 + 2-Oxoglutarate in the cytosol. 2-Oxoglutaramate amidohydrolase (EC 3.5.1.-, 3.5.1.111, 3.5.1.3), encoded by smj:SMULJ23_0240.
- H2O + 2-Oxosuccinamate ⇌ NH3 + Oxaloacetate in the cytosol. 2-Oxosuccinamate amidohydrolase (EC 3.5.1.-, 3.5.1.3), encoded by smj:SMULJ23_0240.
- L-Aspartate ⇌ NH3 + Fumarate in the cytosol. L-Aspartate ammonia-lyase (EC 3.5.1.38, 4.3.1.1), encoded by nev:NTE_00759.
- L-Argininosuccinate ⇌ L-Arginine + Fumarate in the cytosol. 2-(Nomega-L-arginino)succinate arginine-lyase (fumarate-forming) (EC 4.3.2.1), encoded by smu:SMU_335.
- L-Aspartate ⇌ D-Aspartate in the cytosol. Aspartate Racemase (EC 5.1.1.13), encoded by smj:SMULJ23_0043.
- ATP + L-Aspartate + Citrulline → PPi + AMP + 2 H+ + L-Argininosuccinate in the cytosol. ARGSS (EC 6.3.4.5), encoded by smc:SmuNN2025_1616.
- 4-Oxobutanoate + H2O + NADP ⇌ NADPH + Succinate + 2 H+ in the cytosol. Succinate-Semialdehyde Dehydrogenase (Nad(P)+) (EC 1.2.1.16, 1.2.1.79), encoded by smu:SMU_2127.
- H2O + NAD + 4-Oxobutanoate ⇌ NADH + Succinate + 2 H+ in the cytosol. Succinate-semialdehyde dehydrogenase (EC 1.2.1.16, 1.2.1.24), encoded by smu:SMU_2127.
- 2-Oxo acid + L-Asparagine ⇌ 2-Oxosuccinamate + L-Amino acid in the cytosol. L-Asparagine:2-oxo-acid aminotransferase (EC 2.6.1.14), encoded by smc:SmuNN2025_0748.

Genes: lec:LGMK_02530, smu:SMU_1831, bvu:BVU_4041, smut:SMUGS5_03820, pmo:Pmob_1700, smu:SMU_859, haxi:HAALTHF_04080n, dori:FH5T_11755, smu:SMU_365, smu:SMU_366, smu:SMU_913, smc:SmuNN2025_0859, lrn:CMV25_06685, smut:SMUGS5_08205, nid:NPIRD3C_1728, smu:SMU_2127, nev:NTE_00759, smj:SMULJ23_0043, smu:SMU_364, smc:SmuNN2025_0748, smu:SMU_335, smj:SMULJ23_0240, smc:SmuNN2025_1616